1382921.3 (emmamglass/PATHGENN): Biotin metabolism
Organism: Helicobacter pylori oki112
6 reactions and 5 genes.
The model file names no subsystems; reactions are grouped by the subsystem or pathway that their identifiers have in BiGG, VMH, KEGG or MetaCyc, so a group may be only a fragment of its pathway.
Gene identifiers with a prefix, such as hpyc:HPOKI112_04050, appear to be sequence matches in KEGG and can belong to other species.

1. 6-Carboxyhexanoyl-Coa:L-Alanine C-Carboxyhexanoyltransferase (Decarboxylating) (rxn02297_c), EC 2.3.1.47
   Pimeloyl-CoA + L-Alanine + H+ <-> 8-Amino-7-oxononanoate + CoA + CO2  (cytosol)
   Genes: hpyc:HPOKI112_04050

2. 7,8-diaminonanoate transaminase (rxn27779_c), EC 2.6.1.62
   S-Adenosyl-L-methionine + 8-Amino-7-oxononanoate <-> S-Adenosyl-4-methylthio-2-oxobutanoate + 7-8-Diaminononanoate  (cytosol)
   Genes: hpyc:HPOKI112_05140

3. 7,8-Diaminononanoate:carbon-dioxide cyclo-ligase (rxn27785_c), EC 6.3.3.3
   7-8-Diaminononanoate + ATP + CO2 -> Dethiobiotin + ADP + Phosphate + 3 H+  (cytosol)
   Genes: hpyc:HPOKI112_00175

4. S-Adenosyl-L-Methionine:Malonyl-Coa O-Methyltransferase (rxn16385_c), EC 2.1.1.197
   Malonyl-CoA + S-Adenosyl-L-methionine <-> Malonyl-CoA methyl ester + S-Adenosyl-homocysteine  (cytosol)
   Genes: hpyc:HPOKI112_06670

5. Biotin:CoA ligase (AMP-forming) (rxn00792_c), EC 6.2.1.11, 6.3.4.10, 6.3.4.11
   BIOT + ATP -> Biotinyl-5-AMP + PPi  (cytosol)
   Genes: hpyo:HPOK113_1102

6. Biotinyl-5'-AMP:apo-[carboxylase] ligase (AMP-forming) (rxn06864_c), EC 6.3.4.10, 6.3.4.11, 6.3.4.15
   Apo-[carboxylase] + Biotinyl-5-AMP <-> AMP + 2 H+ + Holo-[carboxylase]  (cytosol)
   Genes: hpyo:HPOK113_1102